Purine metabolism in an organism or community that the file does not name
Subsystem of SRR9275425.asm1 (Gibbons-Lab/2021_microbiome_course_data), a genome-scale metabolic model of an organism or community that the file does not name. It holds 11 reactions and 9 genes.
The model file names no subsystems; reactions are grouped by the subsystem or pathway that their identifiers have in BiGG, VMH, KEGG or MetaCyc, so a group may be only a fragment of its pathway.

reaction | equation | compartment | EC | gene rule | PMID
DGTP:pyruvate 2-O-phosphotransferase, cytosol | DGDP + H+ + Phosphoenolpyruvate => DGTP + Pyruvate | cytosol | 2.7.1.40 | k141_45_11 | -
ANTDR | ATP + Reduced FMN => DATP + FMN C17H19N4O9P + H2O | cytosol | - | k141_19_10 | -
AP3S | ADP + ATP + 4 H+ => P1,P3-Bis(5-adenosyl) triphosphate + Diphosphate | cytosol | - | k141_17_97 | -
TPHAP | H2O + P1,P3-Bis(5-adenosyl) triphosphate => ADP + AMP + 5 H+ | cytosol | - | - | -
Deoxyguanosine kinase | ATP + Deoxyguanosine => ADP + DGMP + H+ | cytosol | 2.7.1.113, 2.7.1.145, 2.7.1.74 | k141_8_38 | -
GDPDPKE | ATP + GTP + 6 H+ => AMP + PppGpp | cytosol | - | k141_11_20 or k141_11_54 | -
GDTPR | H2O + PppGpp => 8 H+ + Phosphate + Guanosine 3',5'-bis(diphosphate) | cytosol | - | k141_11_54 or k141_36_135 | -
PPGPPDPE | H2O + PppGpp => GTP + 7 H+ + Diphosphate | cytosol | - | k141_11_20 | -
Ribosylpyrimidine nucleosidase | Guanosine + H2O => Guanine + D-Ribose | cytosol | 3.2.2.1, 3.2.2.8 | k141_40_1 or k141_53_14 | -
RNTR2_2 | Reduced FMN + GTP => DGTP + FMN C17H19N4O9P + H2O | cytosol | - | k141_19_10 | -
DATP:pyruvate O2-phosphotransferase Purine metabolism EC:2.7.1.40 | DADP + H+ + Phosphoenolpyruvate => DATP + Pyruvate | cytosol | 2.7.1.40 | k141_45_11 | -